Fructose and mannose metabolism in Streptococcus agalactiae serotype Ia (strain ATCC 27591 / A909 / CDC SS700)
Subsystem of Path2Models BMID000000140256, a genome-scale metabolic model of Streptococcus agalactiae serotype Ia (strain ATCC 27591 / A909 / CDC SS700). It holds 16 reactions and 30 genes.
The model assigns no subsystems; reactions are grouped by the KEGG pathway of their KEGG reaction, so a group may be only a fragment of its pathway. Arrows are two-way because the pipeline did not curate directions.

1. D-fructose-1,6-bisphosphate D-glyceraldehyde-3-phosphate-lyase (glycerone-phosphate-forming) (MNXR2184_i), EC 4.1.2.13
   D-fructofuranose 1,6-bisphosphate(4-) <-> D-glyceraldehyde 3-phosphate + glycerone phosphate  (intracellular)
   Genes: SAK_0178 or MetaCyc_GHD7_178_MONOMER

2. D-glyceraldehyde-3-phosphate aldose-ketose-isomerase (MNXR5115_i), EC 5.3.1.1
   glycerone phosphate <-> D-glyceraldehyde 3-phosphate  (intracellular)
   Genes: SAK_0888 or MetaCyc_GHD7_889_MONOMER

3. D-Fructose 1-phosphate D-glyceraldehyde-3-phosphate-lyase (MNXR2185_i), EC 4.1.2.13
   D-glyceraldehyde + glycerone phosphate <-> D-fructofuranose 1-phosphate(2-)  (intracellular)
   Genes: SAK_0178 or MetaCyc_GHD7_178_MONOMER

4. Protein-N(pai)-phosphohistidine:sugar N(pai)-phosphotransferase (MNXR59461_i), EC 2.7.1.69
   2 H(+) + Protein histidine + D-fructofuranose 1-phosphate(2-) <-> beta-D-fructofuranose + Protein N(pi)-phospho-L-histidine  (intracellular)
   Genes: SAK_1377 or SAK_1759 or SAK_1760 or SAK_1761

5. Protein-N(pai)-phosphohistidine:sugar N(pai)-phosphotransferase (MNXR15097_i), EC 2.7.1.69
   2 H(+) + D-mannopyranose 6-phosphate(2-) + Protein histidine <-> D-mannopyranose + Protein N(pi)-phospho-L-histidine  (intracellular)
   Genes: SAK_0433 or SAK_0434 or SAK_0435 or SAK_1908 or SAK_1909 or SAK_1910 or SAK_1911

6. ATP:D-mannose 6-phosphotransferase (MNXR2949_i), EC 2.7.1.1, 2.7.1.7
   H(+) + D-mannopyranose 6-phosphate(2-) + ADP <-> D-mannopyranose + ATP  (intracellular)
   Genes: SAK_0433 or SAK_0434 or SAK_0435 or SAK_1908 or SAK_1909 or SAK_1910 or SAK_1911

7. ATP:D-fructose 6-phosphotransferase (MNXR35952_i), EC 2.7.1.1, 2.7.1.4
   H(+) + ADP + beta-D-fructofuranose 6-phosphate(2-) <-> beta-D-fructofuranose + ATP  (intracellular)
   Genes: SAK_1701 or MetaCyc_GHD7_1702_MONOMER

8. ATP:D-fructose 1-phosphotransferase (MNXR20480_i), EC 2.7.1.3
   H(+) + ADP + D-fructofuranose 1-phosphate(2-) <-> beta-D-fructofuranose + ATP  (intracellular)
   Genes: SAK_1377 or SAK_1759 or SAK_1760 or SAK_1761

9. ATP:D-fructose-1-phosphate 6-phosphotransferase (MNXR2301_i), EC 2.7.1.56
   H(+) + D-fructofuranose 1,6-bisphosphate(4-) + ADP <-> ATP + D-fructofuranose 1-phosphate(2-)  (intracellular)
   Genes: SAK_1378 or MetaCyc_GHD7_1379_MONOMER

10. L-Rhamnulose-1-phosphate lactaldehyde-lyase (MNXR4634_i), EC 4.1.2.19
   (S)-lactaldehyde + glycerone phosphate <-> L-rhamnulose 1-phosphate(2-)  (intracellular)
   Genes: SAK_0527 or MetaCyc_GHD7_527_MONOMER

11. ATP:D-fructose-6-phosphate 1-phosphotransferase (MNXR39694_i), EC 2.7.1.11
   H(+) + D-fructofuranose 1,6-bisphosphate(4-) + ADP <-> ATP + beta-D-fructofuranose 6-phosphate(2-)  (intracellular)
   Genes: SAK_1036 or SAK_0666 or MetaCyc_GHD7_1037_MONOMER

12. D-Fructose-1,6-bisphosphate 1-phosphohydrolase (MNXR39683_i), EC 3.1.3.11
   H2O + D-fructofuranose 1,6-bisphosphate(4-) <-> beta-D-fructofuranose 6-phosphate(2-) + phosphate  (intracellular)
   Genes: SAK_0666 or SAK_1036 or MetaCyc_GHD7_666_MONOMER

13. D-mannose-6-phosphate aldose-ketose-isomerase (MNXR35641_i), EC 5.3.1.8
   beta-D-fructofuranose 6-phosphate(2-) <-> D-mannopyranose 6-phosphate(2-)  (intracellular)
   Genes: SAK_1700 or MetaCyc_GHD7_1701_MONOMER

14. D-mannose 6-phosphate 1,6-phosphomutase (MNXR4351_i), EC 5.4.2.8
   alpha-D-mannose 1-phosphate(2-) <-> D-mannopyranose 6-phosphate(2-)  (intracellular)
   Genes: SAK_0594 or MetaCyc_GHD7_594_MONOMER or MetaCyc_GHD7_1156_MONOMER

15. diphosphate:D-fructose-6-phosphate 1-phosphotransferase (MNXR39690_i), EC 2.7.1.90
   H(+) + D-fructofuranose 1,6-bisphosphate(4-) + phosphate <-> diphosphate(3-) + beta-D-fructofuranose 6-phosphate(2-)  (intracellular)
   Genes: SAK_0666 or SAK_1036

16. GTP:alpha-D-mannose-1-phosphate guanylyltransferase (MNXR3412_i), EC 2.7.7.13
   H(+) + GTP + alpha-D-mannose 1-phosphate(2-) <-> diphosphate(3-) + GDP-alpha-D-mannose  (intracellular)